Fatty acid biosynthesis (odd-chain) in an organism or community that the file does not name
Subsystem of workspaceWorkingMsiModel25Aug (franciscozorrilla/Chalmers-iGEM2018), a genome-scale metabolic model of an organism or community that the file does not name. It holds 29 reactions.

- m00184c + m02774c => m01597c + m02773c. HMR_2227 (EC 2.3.1.85), no gene assigned.
- m02442c + m02773c => m00184c + m00898c + m01596c. HMR_2228 (EC 2.3.1.85), no gene assigned.
- m00898c + m02039c + m02555c => m00796c + m02554c. HMR_2229 (EC 2.3.1.85), no gene assigned.
- m00796c => m00062c + m02040c. HMR_2230 (EC 2.3.1.85), no gene assigned.
- m00062c + m02039c + m02555c => m02554c + m02693c. HMR_2231 (EC 2.3.1.85), no gene assigned.
- m02442c + m02693c => m00184c + m00876c + m01596c. HMR_2232 (EC 2.3.1.85), no gene assigned.
- m00876c + m02039c + m02555c => m00781c + m02554c. HMR_2233 (EC 2.3.1.85), no gene assigned.
- m00781c => m00047c + m02040c. HMR_2234 (EC 2.3.1.85), no gene assigned.
- m00047c + m02039c + m02555c => m02106c + m02554c. HMR_2235 (EC 2.3.1.85), no gene assigned.
- m02106c + m02442c => m00184c + m00888c + m01596c. HMR_2236 (EC 2.3.1.85), no gene assigned.
- m00888c + m02039c + m02555c => m00791c + m02554c. HMR_2237 (EC 2.3.1.85), no gene assigned.
- m00791c => m00055c + m02040c. HMR_2238 (EC 2.3.1.85), no gene assigned.
- m00055c + m02039c + m02555c => m02554c + m02615c. HMR_2239 (EC 2.3.1.85), no gene assigned.
- m02442c + m02615c => m00184c + m00910c + m01596c. HMR_2240 (EC 2.3.1.85), no gene assigned.
- m00910c + m02039c + m02555c => m00805c + m02554c. HMR_2241 (EC 2.3.1.85), no gene assigned.
- m00805c => m00070c + m02040c. HMR_2242 (EC 2.3.1.85), no gene assigned.
- m00070c + m02039c + m02555c => m02554c + m03115c. HMR_2243 (EC 2.3.1.85), no gene assigned.
- m02442c + m03115c => m00184c + m00908c + m01596c. HMR_2244 (EC 2.3.1.85), no gene assigned.
- m00908c + m02039c + m02555c => m00803c + m02554c. HMR_2245 (EC 2.3.1.85), no gene assigned.
- m00803c => m00068c + m02040c. HMR_2246 (EC 2.3.1.85), no gene assigned.
- m00068c + m02039c + m02555c => m02554c + m03048c. HMR_2247 (EC 2.3.1.85), no gene assigned.
- m02442c + m03048c => m00184c + m00896c + m01596c. HMR_2249 (EC 2.3.1.85), no gene assigned.
- m00896c + m02039c + m02555c => m00794c + m02554c. HMR_2250 (EC 2.3.1.85), no gene assigned.
- m00794c => m00060c + m02040c. HMR_2251 (EC 2.3.1.85), no gene assigned.
- m00060c + m02039c + m02555c => m02554c + m02687c. HMR_2252 (EC 2.3.1.85), no gene assigned.
- m02442c + m02687c => m00184c + m00874c + m01596c. HMR_2254 (EC 2.3.1.85), no gene assigned.
- m00874c + m02039c + m02555c => m00779c + m02554c. HMR_2255 (EC 2.3.1.85), no gene assigned.
- m00779c => m00045c + m02040c. HMR_2256 (EC 2.3.1.85), no gene assigned.
- m00045c + m02039c + m02555c => m02099c + m02554c. HMR_2257 (EC 2.3.1.85), no gene assigned.